43131.3 (emmamglass/ProbioticsAndWomensHealth): Glycine, serine and threonine metabolism
Organism: Tissierella praeacuta
30 reactions and 43 genes.
The model file names no subsystems; reactions are grouped by the subsystem or pathway that their identifiers have in BiGG, VMH, KEGG or MetaCyc, so a group may be only a fragment of its pathway.
The model names genes by KEGG entries, such as mmar:MODMU_5164. These are probably homologs, not this organism's own genes.

1. Glycine Transaminase, EC 2.6.1.4, 2.6.1.44
   Glyoxalate + L-Glutamate <-> 2-Oxoglutarate + Glycine  (cytosol)
   Genes: mmar:MODMU_5164 or tfr:BR63_07000 or aco:Amico_1837

2. L-2,4-diaminobutyrate:2-oxoglutarate 4-aminotransferase, EC 2.6.1.-, 2.6.1.76
   L-Glutamate + L-Aspartate4-semialdehyde <-> L-2,4-Diaminobutyrate + 2-Oxoglutarate  (cytosol)
   Genes: mmob:F6R98_00885

3. Serine--Glyoxylate Aminotransferase, EC 2.6.1.45
   Glyoxalate + L-Serine <-> Hydroxypyruvate + Glycine  (cytosol)
   Genes: mmar:MODMU_5164 or tfr:BR63_07000 or aco:Amico_1837

4. Glycine-Cleavage Complex (Lipoylprotein), Mitochondrial, EC 1.4.4.2
   Lipoylprotein + Glycine + H+ <-> S-Aminomethyldihydrolipoylprotein + CO2  (cytosol)
   Genes: spoa:EQM13_05120 or csq:CSCA_3843 or spoa:EQM13_05115 or pmic:NW74_07115

5. S-Aminomethyldihydrolipoylprotein:(6S)-Tetrahydrofolate Aminomethyltransferase (Ammonia-Forming), EC 2.1.2.10
   Tetrahydrofolate + S-Aminomethyldihydrolipoylprotein <-> Dihydrolipolprotein + NH3 + 5-10-Methylenetetrahydrofolate  (cytosol)
   Genes: hhw:NCTC503_02566

6. 5,10-Methylenetetrahydrofolate:glycine hydroxymethyltransferase, EC 2.1.2.1
   L-Serine + Tetrahydrofolate <-> H2O + Glycine + 5-10-Methylenetetrahydrofolate  (cytosol)
   Genes: gfe:Gferi_09965 or spoa:EQM13_07960 or cace:CACET_c38010 or cazo:G3A45_03855

7. Rxn0-5234.M.Chlamyexp.L-Allo-Threonine, EC 4.1.2.48, 4.1.2.49, 4.1.2.5
   L-Allothreonine <-> Glycine + Acetaldehyde  (cytosol)
   Genes: crs:FQB35_04790

8. Threonine Aldolase, EC 4.1.2.5
   L-Threonine <-> Glycine + Acetaldehyde  (cytosol)
   Genes: crs:FQB35_04790

9. Acetyl-Coa:Glycine C-Acetyltransferase, EC 2.3.1.29
   Acetyl-CoA + Glycine <-> CoA + L-2-Amino-acetoacetate  (cytosol)
   Genes: cazo:G3A45_00845

10. L-Threonine:NAD+ oxidoreductase, EC 1.1.1.103
   NAD + L-Threonine <-> L-2-Amino-acetoacetate + NADH + H+  (cytosol)
   Genes: als:DJ013_18015

11. dihydrolipoylprotein:NAD+ oxidoreductase, EC 1.8.1.4
   NAD + Dihydrolipolprotein <-> NADH + H+ + Lipoylprotein  (cytosol)
   Genes: crs:FQB35_12375 or pmic:NW74_01935

12. Serine--Pyruvate Aminotransferase, EC 2.6.1.51
   Pyruvate + L-Serine <-> L-Alanine + Hydroxypyruvate  (cytosol)
   Genes: mmar:MODMU_5164 or tfr:BR63_07000 or aco:Amico_1837

13. D-Glycerate Dehydrogenase, EC 1.1.1.79, 1.1.1.81
   NADP + Glycerate <-> NADPH + H+ + Hydroxypyruvate  (cytosol)
   Genes: pbut:DTO10_26610

14. D-Glycerate Dehydrogenase, EC 1.1.1.26, 1.1.1.29, 1.1.1.81
   NAD + Glycerate <-> NADH + H+ + Hydroxypyruvate  (cytosol)
   Genes: pbut:DTO10_26610 or sja:SJ2017_1113 or anr:Ana3638_13740

15. Aspartate Kinase, EC 2.7.2.4
   ATP + L-Aspartate <-> ADP + 4-Phospho-L-aspartate  (cytosol)
   Genes: cia:BEN51_00525 or tur:AT726_08315 or tpd:Teth39_1198

16. Aspartate-Semialdehyde Dehydrogenase, EC 1.2.1.11
   4-Phospho-L-aspartate + NADPH + H+ <-> L-Aspartate4-semialdehyde + NADP + Phosphate  (cytosol)
   Genes: aoe:Clos_1162 or kci:CKCE_0405

17. Homoserine Dehydrogenase, EC 1.1.1.3
   NAD + L-Homoserine <-> NADH + H+ + L-Aspartate4-semialdehyde  (cytosol)
   Genes: cia:BEN51_00530

18. Homoserine Dehydrogenase, EC 1.1.1.3
   NADP + L-Homoserine <-> NADPH + H+ + L-Aspartate4-semialdehyde  (cytosol)
   Genes: cia:BEN51_00530

19. Creatine amidinohydrolase, EC 3.5.3.3
   Creatine + H2O -> Sarcosine + Urea  (cytosol)
   Genes: cfn:CFAL_02435

20. D-Serine Ammonia-Lyase, EC 4.3.1.18
   D-Serine -> NH3 + Pyruvate  (cytosol)
   Genes: aoe:Clos_0664

21. ATP:L-homoserine O-phosphotransferase, EC 2.7.1.39
   ATP + L-Homoserine -> ADP + H+ + O-Phospho-L-homoserine  (cytosol)
   Genes: cia:BEN51_00540

22. O-Phospho-L-homoserine phospho-lyase (adding water), EC 4.2.3.1, 4.2.99.2
   O-Phospho-L-homoserine + H2O -> L-Threonine + Phosphate  (cytosol)
   Genes: cia:BEN51_00535 or barb:AOA66_1099 or ths:TES1_0052 or tlt:OCC_14495

23. Phosphoglycerate Dehydrogenase, EC 1.1.1.95
   NAD + 3-Phosphoglycerate <-> 3-Phosphonooxypyruvate + NADH + H+  (cytosol)
   Genes: pln:Plano_2692

24. R09800, EC 3.5.4.44
   Ectoine + H2O <-> (2S)-2-acetamido-4-aminobutanoate  (cytosol)
   Genes: gfe:Gferi_03415

25. L-O-Phosphoserine phosphohydrolase, EC 3.1.3.3
   phosphoserine + H2O -> Phosphate + L-Serine  (cytosol)
   Genes: cad:Curi_c14320 or bant:A16_20800

26. Tryptophan Synthase, EC 4.2.1.20
   L-Serine + Indoleglycerol phosphate <-> H2O + L-Tryptophan + Glyceraldehyde3-phosphate  (cytosol)
   Genes: cfm:BJL90_09610

27. L-Serine Ammonia-Lyase, EC 4.2.1.13, 4.3.1.17, 4.3.1.19
   L-Serine -> NH3 + Pyruvate  (cytosol)
   Genes: spoa:EQM13_12530 or spoa:EQM13_12525

28. Cdp-Diacylglycerol:L-Serine 3-Phosphatidyltransferase, EC 2.7.8.8
   L-Serine + CDP-diacylglycerol <-> CMP + H+ + ps_BS  (cytosol)
   Genes: cpro:CPRO_15820

29. L-Serine Hydro-Lyase (Adding Hydrogen Sulfide, L-Cysteine-Forming), EC 4.2.1.22
   L-Serine + H+ + H2S <-> H2O + L-Cysteine  (cytosol)
   Genes: acry:AC20117_01955

30. CYSTATHIONINE-BETA-SYNTHASE-RXN, EC 4.2.1.22
   L-Serine + Homocysteine <-> (2R)-2-azaniumyl-4-{[(2R)-2-azaniumyl-2-carboxylatoethyl]sulfanyl}butanoate + H2O  (cytosol)
   Genes: acry:AC20117_01955

Genes: aoe:Clos_1162, kci:CKCE_0405, cfm:BJL90_09610, cia:BEN51_00535, barb:AOA66_1099, ths:TES1_0052, tlt:OCC_14495, mmob:F6R98_00885, mmar:MODMU_5164, tfr:BR63_07000, aco:Amico_1837, spoa:EQM13_05120, csq:CSCA_3843, spoa:EQM13_05115, pmic:NW74_07115, crs:FQB35_04790, hhw:NCTC503_02566, cia:BEN51_00525, tur:AT726_08315, tpd:Teth39_1198, gfe:Gferi_09965, spoa:EQM13_07960, cace:CACET_c38010, cazo:G3A45_03855, als:DJ013_18015, cfn:CFAL_02435, pbut:DTO10_26610, sja:SJ2017_1113, anr:Ana3638_13740, aoe:Clos_0664, crs:FQB35_12375, pmic:NW74_01935, spoa:EQM13_12530, spoa:EQM13_12525, cpro:CPRO_15820, cia:BEN51_00540, pln:Plano_2692, acry:AC20117_01955, gfe:Gferi_03415, cazo:G3A45_00845, cad:Curi_c14320, bant:A16_20800, cia:BEN51_00530